Oxford Tomato Core Model (rtsantos3/RiceMM): isoleucine biosynthesis I (from threonine)
Organism: an organism or community that the file does not name
5 reactions.

1. THREDEHYD-RXN:Threonine dehydratase, EC 4.3.1.19
   L-Threonine -> NH3 + 2-OXOBUTANOATE  (plastid)

2. ACETOOHBUTSYN-RXN:Acetolactate synthase, EC 2.2.1.6
   2-OXOBUTANOATE + H+ + Pyruvate -> 2-ACETO-2-HYDROXY-BUTYRATE + CARBON-DIOXIDE  (plastid)

3. ACETOOHBUTREDUCTOISOM-RXN:Ketol-acid reductoisomerase, EC 1.1.1.86
   H+ + 2-ACETO-2-HYDROXY-BUTYRATE + NADPH -> 1-KETO-2-METHYLVALERATE + NADP  (plastid)

4. DIHYDROXYMETVALDEHYDRAT-RXN:Dihydroxy-acid dehydratase, EC 4.2.1.9
   1-KETO-2-METHYLVALERATE -> H2O + 2-KETO-3-METHYL-VALERATE  (plastid)

5. BRANCHED-CHAINAMINOTRANSFERILEU-RXN:Branched-chain amino acid aminotransferase, EC 2.6.1.42
   L-Isoleucine + 2-KETOGLUTARATE <-> L-Glutamate + 2-KETO-3-METHYL-VALERATE  (plastid)